Pathway: Acarbose and validamycin biosynthesis - Allobosea sp. F3-2
KEGG pathway bof00525
Organism: Allobosea sp. F3-2 (Prokaryotes > Bacteria > Alphaproteobacteria > Allobosea)
Genes are placed on KEGG's reference pathway by orthology. The organism may not use every step.
Class: Metabolism > Biosynthesis of other secondary metabolites

## Reactions
  D-Glucose 1-phosphate => dTDP-glucose. dTTP + D-Glucose 1-phosphate <=> Diphosphate + dTDP-glucose (R02328, EC 2.7.7.24). Catalysed by glucose-1-phosphate thymidylyltransferase: rfbA (FQV39_16270), FQV39_19380.
  dTDP-glucose => dTDP-4-oxo-6-deoxy-D-glucose. dTDP-glucose <=> dTDP-4-oxo-6-deoxy-D-glucose + H2O (R06513, EC 4.2.1.46). Catalysed by dTDP-glucose 4,6-dehydratase: rfbB (FQV39_16255).

## Compounds on the reference map, across all species
D-Glucose 1-phosphate; dTDP-glucose; dTDP-4-amino-4,6-dideoxy-D-glucose; Acarbose; dTDP-4-oxo-6-deoxy-D-glucose; Validamycin A; 2-epi-5-epi-Valiolone; 2-epi-5-epi-Valiolone 7-phosphate; 5-epi-Valiolone 7-phosphate; 5-epi-Valiolone; 2-Keto-5-epi-valiolone; Valienone; Valienone 7-phosphate; Salbostatin; Cetoniacytone A; Validoxylamine A; alpha-D-Sedoheptulopyranose 7-phosphate; Acarbose 7IV-phosphate; 5-epi-Valiolol 7-phosphate; 1-epi-Valienol 7-phosphate; 1,7-Diphospho-1-epi-valienol; NDP-1-epi-valienol 7-phosphate; dTDP-acarviose-7-phosphate; 1-epi-Valienol 1-phosphate; NDP-1-epi-valienol; Salbostatin 6'-phosphate; Validamine 7-phosphate; Validone 7-phosphate; Validoxylamine A 7'-phosphate; 2-Amino-5-epi-valiolone; 2-Aminovalienone; Cetoniacytone B; Validamycin B; Valienol 1-phosphate; GDP-valienol; Valienol 7-phosphate

## Related pathways
  Pentose phosphate pathway; Amino sugar and nucleotide sugar metabolism
